Pathway: Glycerolipid metabolism - Caulobacter vibrioides CB15
KEGG pathway ccr00561
Organism: Caulobacter vibrioides CB15 (Prokaryotes > Bacteria > Alphaproteobacteria > Caulobacter)
The steps and any description are KEGG's general ones. This genome's genes are matched to them by orthology.
Class: Metabolism > Lipid metabolism

Reactions:
1-Acyl-sn-glycerol 3-phosphate => Phosphatidate. Phosphatidate + CoA <=> 1-Acyl-sn-glycerol 3-phosphate + Acyl-CoA (R02241, EC 2.3.1.51). Catalysed by 1-acyl-sn-glycerol-3-phosphate acyltransferase: CC_2219, CC_1856.
Glycerol => sn-Glycerol 3-phosphate. ATP + Glycerol <=> ADP + sn-Glycerol 3-phosphate (R00847, EC 2.7.1.30). Catalysed by glycerol kinase: CC_1223.
Acyl phosphate + sn-Glycerol 3-phosphate => 1-Acyl-sn-glycerol 3-phosphate. Acyl phosphate + sn-Glycerol 3-phosphate <=> 1-Acyl-sn-glycerol 3-phosphate + Orthophosphate (R12241, EC 2.3.1.275). Catalysed by acyl phosphate:glycerol-3-phosphate acyltransferase: CC_2446.
1,2-Diacyl-sn-glycerol => 1,2-Diacyl-3-alpha-D-glucosyl-sn-glycerol. UDP-glucose + 1,2-Diacyl-sn-glycerol <=> UDP + 1,2-Diacyl-3-alpha-D-glucosyl-sn-glycerol (R10850, EC 2.4.1.337). Catalysed by 1,2-diacylglycerol 3-alpha-glucosyltransferase/glucuronosyltransferase: CC_3345.
D-Glyceraldehyde <=> D-Glycerate. D-Glyceraldehyde + NAD+ + H2O <=> D-Glycerate + NADH + H+ (R01752, EC 1.2.1.3). Catalysed by aldehyde dehydrogenase (NAD+): CC_0419.
D-Glycerate => 3-Phospho-D-glycerate. ATP + D-Glycerate <=> ADP + 3-Phospho-D-glycerate (R01514, EC 2.7.1.31). Catalysed by D-glycerate 3-kinase: CC_2910.
Acyl-[acyl-carrier protein] => Acyl phosphate. Acyl-[acyl-carrier protein] + Orthophosphate <=> Acyl phosphate + Acyl-carrier protein (R12240, EC 2.3.1.274). Catalysed by phosphate acyltransferase: CC_1368.
